# Cardiolipin Biosynthesis CL(18:2(9Z,11Z)/18:2(9Z,12Z)/18:2(9Z,12Z)/18:1(9Z)) (SMP0216580)

Organism: Homo sapiens
Category: Metabolite Pathway / Metabolic

## Description
Cardiolipin (CL) is an important component of the inner mitochondrial membrane where it constitutes about 20% of the total lipid composition. It is essential for the optimal function of numerous enzymes that are involved in mitochondrial energy metabolism (Wikipedia). Cardiolipin biosynthesis occurs mainly in the mitochondria, but there also exists an alternative synthesis route for CDP-diacylglycerol that takes place in the endoplasmic reticulum. This second route may supplement this pathway. All membrane-localized enzymes are coloured dark green in the image. First, dihydroxyacetone phosphate (or glycerone phosphate) from glycolysis is used by the cytosolic enzyme glycerol-3-phosphate dehydrogenase [NAD(+)] to synthesize sn-glycerol 3-phosphate. Second, the mitochondrial outer membrane enzyme glycerol-3-phosphate acyltransferase esterifies an acyl-group to the sn-1 position of sn-glycerol 3-phosphate to form 1-acyl-sn-glycerol 3-phosphate (lysophosphatidic acid or LPA). Third, the enzyme 1-acyl-sn-glycerol-3-phosphate acyltransferase converts LPA into phosphatidic acid (PA or 1,2-diacyl-sn-glycerol 3-phosphate) by esterifying an acyl-group to the sn-2 position of the glycerol backbone. PA is then transferred to the inner mitochondrial membrane to continue cardiolipin synthesis. Fourth, magnesium-dependent phosphatidate cytidylyltransferase catalyzes the conversion of PA into CDP-diacylglycerol. Fifth, CDP-diacylglycerol--glycerol-3-phosphate 3-phosphatidyltransferase synthesizes phosphatidylglycerophosphate (PGP). Sixth, phosphatidylglycerophosphatase and protein-tyrosine phosphatase dephosphorylates PGP to form phosphatidylglycerol (PG). Last, cardiolipin synthase catalyzes the synthesis of cardiolipin by transferring a phosphatidyl group from a second CDP-diacylglycerol to PG. It requires a divalent metal cation cofactor.

## References
PMID 16678169, PMID 21173190, PMID 22409430, PMID 18238778, PMID 24549054, PMID 7772607, PMID 14702039, PMID 17974005